One subsystem of Path2Models BMID000000140644, a genome-scale metabolic model of Alcanivorax borkumensis (strain SK2 / ATCC 700651 / DSM 11573): 23 reactions and 41 genes.
The model assigns no subsystems; reactions are grouped by the KEGG pathway of their KEGG reaction, so a group may be only a fragment of its pathway. Arrows are two-way because the pipeline did not curate directions.

reaction | equation | compartment | EC | gene rule | PMID
5-phosphoribosylamine:diphosphate phospho-alpha-D-ribosyltransferase (glutamate-amidating) | H2O + L-glutamine zwitterion + 5-phosphoribosyl diphosphate <-> diphosphate(3-) + 5-phosphonato-D-ribosylaminium(1-) + L-glutamate | intracellular | 2.4.2.14 | ABO_1455 or MetaCyc_GHRI_1491_MONOMER | -
hydrogen-carbonate:L-glutamine amido-ligase (ADP-forming, carbamate-phosphorylating) | H2O + 2 ATP + L-glutamine zwitterion + bicarbonate <-> 2 H(+) + carbamoyl phosphate(2-) + 2 ADP + L-glutamate + phosphate | intracellular | 6.3.5.5 | ABO_0317 or ABO_0318 or MetaCyc_GHRI_317_MONOMER or MetaCyc_GHRI_318_MONOMER | -
carbamoyl-phosphate:L-aspartate carbamoyltransferase | H(+) + N-carbamoyl-L-aspartate(2-) + phosphate <-> carbamoyl phosphate(2-) + L-aspartate(1-) | intracellular | 2.1.3.2 | ABO_0035 or MetaCyc_GHRI_35_MONOMER | -
IMP:L-aspartate ligase (GDP-forming) | H(+) + IMP(2-) + L-aspartate(1-) + GTP <-> 2 H(+) + GDP(2-) + N(6)-(1,2-dicarboxylatoethyl)-AMP(4-) + phosphate | intracellular | 6.3.4.4 | ABO_2197 or MetaCyc_GHRI_2246_MONOMER | -
N6-(1,2-dicarboxyethyl)AMP AMP-lyase (fumarate-forming) | AMP + fumarate(2-) <-> N(6)-(1,2-dicarboxylatoethyl)-AMP(4-) | intracellular | 4.3.2.2 | ABO_1273 or MetaCyc_GHRI_1304_MONOMER | -
L-Aspartic acid:oxygen oxidoreductase (deaminating) | H2O + dioxygen + L-aspartate(1-) <-> NH4(+) + hydrogen peroxide + oxaloacetate | intracellular | 1.4.3.15, 1.4.3.16, 1.4.3.2 | ABO_1641 | -
L-glutamate:NAD+ oxidoreductase (deaminating) | H2O + NAD(+) + L-glutamate <-> H(+) + NADH(2-) + NH4(+) + 2-oxoglutarate | intracellular | 1.4.1.2, 1.4.1.3, 1.4.1.4 | ABO_1595 or ABO_2099 or ABO_2100 or ABO_0944 or ABO_2228 or ABO_2229 or MetaCyc_GHRI_1635_MONOMER | -
L-Aspartate:2-oxoglutarate aminotransferase | oxaloacetate + L-glutamate <-> 2-oxoglutarate + L-aspartate(1-) | intracellular | 2.6.1.1 | ABO_0944 or MetaCyc_GHRI_969_MONOMER | -
L-Alanine:2-oxoglutarate aminotransferase | pyruvate + L-glutamate <-> 2-oxoglutarate + L-alanine zwitterion | intracellular | 2.6.1.2 | ABO_1183 or MetaCyc_GHRI_1210_MONOMER | -
L-Glutamate:NADP+ oxidoreductase (transaminating) | H(+) + 2-oxoglutarate + L-glutamine zwitterion + NADPH <-> NADP(+) + 2 L-glutamate | intracellular | 1.4.1.13 | ABO_2228 or ABO_2229 or ABO_0944 or ABO_1595 or ABO_2099 or ABO_2100 or MetaCyc_GHRI_1459_MONOMER or MetaCyc_GHRI_2277_MONOMER or MetaCyc_GHRI_2278_MONOMER | -
L-glutamate:NAD+ oxidoreductase (transaminating) | H(+) + NADH(2-) + 2-oxoglutarate + L-glutamine zwitterion <-> NAD(+) + 2 L-glutamate | intracellular | 1.4.1.14 | ABO_2228 or ABO_2229 or ABO_0944 or ABO_1595 or ABO_2099 or ABO_2100 or MetaCyc_GHRI_1459_MONOMER | -
L-Glutamate:NADP+ oxidoreductase (deaminating) | H2O + NADP(+) + L-glutamate <-> H(+) + NH4(+) + 2-oxoglutarate + NADPH | intracellular | 1.4.1.13, 1.4.1.2, 1.4.1.3, 1.4.1.4 | ABO_2099 or ABO_2100 or ABO_0944 or ABO_1595 or ABO_2228 or ABO_2229 or MetaCyc_GHRI_1459_MONOMER or MetaCyc_GHRI_2147_MONOMER or MetaCyc_GHRI_2148_MONOMER or MetaCyc_GHRI_2277_MONOMER or MetaCyc_GHRI_2278_MONOMER | -
L-Glutamate:ammonia ligase (ADP-forming) | H(+) + L-glutamine zwitterion + ADP + phosphate <-> NH4(+) + ATP + L-glutamate | intracellular | 6.3.1.2 | ABO_2262 or MetaCyc_GHRI_2311_MONOMER | -
L-glutamine:D-fructose-6-phosphate isomerase (deaminating) | L-glutamine zwitterion + beta-D-fructofuranose 6-phosphate(2-) <-> 2-ammonio-2-deoxy-D-glucopyranose 6-phosphate(1-) + L-glutamate | intracellular | 2.6.1.16 | ABO_2723 or ABO_1093 or MetaCyc_GHRI_2774_MONOMER | -
L-Glutamine amidohydrolase | H2O + L-glutamine zwitterion <-> NH4(+) + L-glutamate | intracellular | 1.4.1.13, 1.4.7.1, 3.5.1.2, 3.5.1.38, 4.3.3.6, 6.3.5.4, 6.3.5.5 | ABO_2262 or MetaCyc_GHRI_1459_MONOMER or MetaCyc_GHRI_317_MONOMER or MetaCyc_GHRI_318_MONOMER or MetaCyc_GHRI_2277_MONOMER or MetaCyc_GHRI_2278_MONOMER | -
L-aspartate:L-glutamine amido-ligase (AMP-forming) | H2O + ATP + L-glutamine zwitterion + L-aspartate(1-) <-> H(+) + diphosphate(3-) + AMP + L-asparagine zwitterion + L-glutamate | intracellular | 6.3.5.4 | ABO_2228 or ABO_2229 | -
L-Citrulline:L-aspartate ligase (AMP-forming) | H(+) + diphosphate(3-) + AMP + (N(omega)-L-arginino)succinate(1-) <-> L-citrulline zwitterion + ATP + L-aspartate(1-) | intracellular | 6.3.4.5 | ABO_0725 or MetaCyc_GHRI_743_MONOMER | -
L-alanine:oxaloacetate aminotransferase | pyruvate + L-aspartate(1-) <-> L-alanine zwitterion + oxaloacetate | intracellular | 2.6.1.12 | ABO_1183 | -
L-Alanine:glyoxylate aminotransferase | pyruvate + glycine <-> L-alanine zwitterion + glyoxylate | intracellular | 2.6.1.44 | ABO_1183 | -
L-Alanine:NAD+ oxidoreductase (deaminating) | H2O + L-alanine zwitterion + NAD(+) <-> H(+) + NADH(2-) + NH4(+) + pyruvate | intracellular | 1.4.1.1 | ABO_1183 | -
Succinate-semialdehyde:NAD+ oxidoreductase | 2 H(+) + NADH(2-) + succinate(2-) <-> 4-oxobutanoate + H2O + NAD(+) | intracellular | 1.2.1.16, 1.2.1.24 | ABO_0511 or ABO_1134 | -
Succinate-semialdehyde:NADP+ oxidoreductase | 2 H(+) + succinate(2-) + NADPH <-> 4-oxobutanoate + H2O + NADP(+) | intracellular | 1.2.1.16, 1.2.1.79 | ABO_0511 or ABO_1134 or MetaCyc_GHRI_527_MONOMER or MetaCyc_GHRI_1161_MONOMER | -
2-(Nomega-L-arginino)succinate arginine-lyase (fumarate-forming) | L-argininium(1+) + fumarate(2-) <-> (N(omega)-L-arginino)succinate(1-) | intracellular | 4.3.2.1 | ABO_2325 or MetaCyc_GHRI_2375_MONOMER | -

Subsystem: Alanine, aspartate and glutamate metabolism